Pathway: Tyrosine metabolism - Cellulomonas sp. NTE-D12
KEGG pathway celn00350
Organism: Cellulomonas sp. NTE-D12 (Prokaryotes > Bacteria > Actinomycetota > Cellulomonas)
The steps and any description are KEGG's general ones. This genome's genes are matched to them by orthology.
Only part of this genome's gene assignments is listed here.
Class: Metabolism > Amino acid metabolism

Reactions:
  L-Tyrosine <=> 3-(4-Hydroxyphenyl)pyruvate. L-Tyrosine + 2-Oxoglutarate <=> 3-(4-Hydroxyphenyl)pyruvate + L-Glutamate (R00734, EC 2.6.1.1, 2.6.1.9). Catalysed by aspartate aminotransferase: CELD12_27460; histidinol-phosphate aminotransferase: pat (CELD12_00700), hisC (CELD12_20240).
  3,4-Dihydroxyphenylethyleneglycol <=> 3,4-Dihydroxymandelaldehyde. 3,4-Dihydroxyphenylethyleneglycol + NAD+ <=> 3,4-Dihydroxymandelaldehyde + NADH + H+ (R04880, EC 1.1.1.1). Catalysed by alcohol dehydrogenase: CELD12_24040; acetaldehyde dehydrogenase / alcohol dehydrogenase: adhE (CELD12_10020).
